Cardiolipin Biosynthesis CL(a-15:0/i-17:0/18:0/i-19:0) (PW472149)

Organism: Homo sapiens
Category: Metabolic

Summary
Cardiolipin (CL) is an important component of the inner mitochondrial membrane where it constitutes about 20% of the total lipid composition. It is essential for the optimal function of numerous enzymes that are involved in mitochondrial energy metabolism (Wikipedia). Cardiolipin biosynthesis occurs mainly in the mitochondria, but there also exists an alternative synthesis route for CDP-diacylglycerol that takes place in the endoplasmic reticulum. This second route may supplement this pathway. All membrane-localized enzymes are coloured dark green in the image. First, dihydroxyacetone phosphate (or glycerone phosphate) from glycolysis is used by the cytosolic enzyme glycerol-3-phosphate dehydrogenase [NAD(+)] to synthesize sn-glycerol 3-phosphate. Second, the mitochondrial outer membrane enzyme glycerol-3-phosphate acyltransferase esterifies an acyl-group to the sn-1 position of sn-glycerol 3-phosphate to form 1-acyl-sn-glycerol 3-phosphate (lysophosphatidic acid or LPA). Third, the enzyme 1-acyl-sn-glycerol-3-phosphate acyltransferase converts LPA into phosphatidic acid (PA or 1,2-diacyl-sn-glycerol 3-phosphate) by esterifying an acyl-group to the sn-2 position of the glycerol backbone. PA is then transferred to the inner mitochondrial membrane to continue cardiolipin synthesis. Fourth, magnesium-dependent phosphatidate cytidylyltransferase catalyzes the conversion of PA into CDP-diacylglycerol. Fifth, CDP-diacylglycerol--glycerol-3-phosphate 3-phosphatidyltransferase synthesizes phosphatidylglycerophosphate (PGP). Sixth, phosphatidylglycerophosphatase and protein-tyrosine phosphatase dephosphorylates PGP to form phosphatidylglycerol (PG). Last, cardiolipin synthase catalyzes the synthesis of cardiolipin by transferring a phosphatidyl group from a second CDP-diacylglycerol to PG. It requires a divalent metal cation cofactor.

Reactions among these elements
1. Dihydroxyacetone phosphate + NADH => Glycerol 3-phosphate + NAD; enzyme: Glycerol-3-phosphate dehydrogenase [NAD(+)], cytoplasmic (GPD1)

Proteins
Glycerol-3-phosphate dehydrogenase [NAD(+)], cytoplasmic (GPD1, P21695); 1-Acyl-sn-glycerol-3-phosphate acyltransferase epsilon (AGPAT5, Q9NUQ2); Phosphatidate cytidylyltransferase 2 (CDS2, O95674); CDP-diacylglycerol--glycerol-3-phosphate 3-phosphatidyltransferase, mitochondrial (PGS1, Q32NB8); Phosphatidylglycerophosphatase and protein-tyrosine phosphatase 1 (PTPMT1, Q8WUK0); Cardiolipin synthase (CRLS1, Q9UJA2); Glycerol-3-phosphate acyltransferase

Genes in the diagram
GPAM

Metabolites
Anteisopentadecanoyl-CoA; CDP-DG(a-15:0/i-17:0); Coenzyme A; Cytidine monophosphate; Cytidine triphosphate; Dihydroxyacetone phosphate; Glycerol 3-phosphate; Hydrogen Ion; Isoheptadecanoyl-CoA; NAD; NADH; PG(16:0/16:0); Phosphate; Pyrophosphate; Water

References
PMID 16678169, PMID 21173190, PMID 22409430, PMID 18238778, PMID 16460752